2-Oxocarboxylic acid metabolism - Micromonospora sp. B006
KEGG pathway micb01210
Organism: Micromonospora sp. B006 (Prokaryotes > Bacteria > Actinomycetota > Micromonospora)
Derived from the reference map by orthology, which does not show that the pathway is active here.
Class: Pathway map

[Valine/isoleucine biosynthesis, pyruvate => valine / 2-oxobutanoate => isoleucine (module M00019, complete in this genome)]
(1) Pyruvate => (S)-2-Acetolactate. (S)-2-Acetolactate + CO2 <=> 2 Pyruvate (R00226, EC 2.2.1.6). Catalysed by acetolactate synthase I/II/III large subunit: MicB006_1321; acetolactate synthase I/III small subunit: MicB006_1322.
(2) (S)-2-Acetolactate <=> 3-Hydroxy-3-methyl-2-oxobutanoic acid (R05071, EC 1.1.1.86). Catalysed by ketol-acid reductoisomerase: MicB006_1323.
(3) 3-Hydroxy-3-methyl-2-oxobutanoic acid => (R)-2,3-Dihydroxy-3-methylbutanoate. (R)-2,3-Dihydroxy-3-methylbutanoate + NADP+ <=> 3-Hydroxy-3-methyl-2-oxobutanoic acid + NADPH + H+ (R04440, EC 1.1.1.86). Catalysed by ketol-acid reductoisomerase: MicB006_1323.
* Alternative to steps 2-3: (S)-2-Acetolactate => (R)-2,3-Dihydroxy-3-methylbutanoate. (R)-2,3-Dihydroxy-3-methylbutanoate + NADP+ <=> (S)-2-Acetolactate + NADPH + H+ (R04439, EC 1.1.1.86). Catalysed by ketol-acid reductoisomerase: MicB006_1323.
(4) (R)-2,3-Dihydroxy-3-methylbutanoate => 3-Methyl-2-oxobutanoic acid. (R)-2,3-Dihydroxy-3-methylbutanoate <=> 3-Methyl-2-oxobutanoic acid + H2O (R04441, EC 4.2.1.9). Catalysed by dihydroxy-acid dehydratase: MicB006_1319.
(5) 3-Methyl-2-oxobutanoic acid <=> L-Valine. L-Valine + 2-Oxoglutarate <=> 3-Methyl-2-oxobutanoic acid + L-Glutamate (R01214, EC 2.6.1.42). Catalysed by branched-chain amino acid aminotransferase: MicB006_1329.
(6) New starting compound: 2-Oxobutanoate => (S)-2-Aceto-2-hydroxybutanoate. Pyruvate + 2-Oxobutanoate <=> (S)-2-Aceto-2-hydroxybutanoate + CO2 (R08648, EC 2.2.1.6). Catalysed by acetolactate synthase I/II/III large subunit: MicB006_1321; acetolactate synthase I/III small subunit: MicB006_1322.
(7) (S)-2-Aceto-2-hydroxybutanoate <=> (R)-3-Hydroxy-3-methyl-2-oxopentanoate (R05069, EC 1.1.1.86). Catalysed by ketol-acid reductoisomerase: MicB006_1323.
(8) (R)-3-Hydroxy-3-methyl-2-oxopentanoate => (R)-2,3-Dihydroxy-3-methylpentanoate. (R)-2,3-Dihydroxy-3-methylpentanoate + NADP+ <=> (R)-3-Hydroxy-3-methyl-2-oxopentanoate + NADPH + H+ (R05068, EC 1.1.1.86). Catalysed by ketol-acid reductoisomerase: MicB006_1323.
(9) (R)-2,3-Dihydroxy-3-methylpentanoate => (S)-3-Methyl-2-oxopentanoic acid. (R)-2,3-Dihydroxy-3-methylpentanoate <=> (S)-3-Methyl-2-oxopentanoic acid + H2O (R05070, EC 4.2.1.9). Catalysed by dihydroxy-acid dehydratase: MicB006_1319.
(10) (S)-3-Methyl-2-oxopentanoic acid <=> L-Isoleucine. L-Isoleucine + 2-Oxoglutarate <=> (S)-3-Methyl-2-oxopentanoic acid + L-Glutamate (R02199, EC 2.6.1.42). Catalysed by branched-chain amino acid aminotransferase: MicB006_1329.

[Citrate cycle, first carbon oxidation, oxaloacetate => 2-oxoglutarate (module M00010, complete in this genome)]
(1) Oxaloacetate + Acetyl-CoA => Citrate. Citrate + CoA <=> Acetyl-CoA + H2O + Oxaloacetate (R00351, EC 2.3.3.1). Catalysed by citrate synthase: MicB006_0530, MicB006_5950.
(2) Citrate => Isocitrate. Citrate <=> cis-Aconitate + H2O (R01325, EC 4.2.1.3). Catalysed by aconitate hydratase: MicB006_3265. Then: Isocitrate <=> cis-Aconitate + H2O (R01900, EC 4.2.1.3). Catalysed by aconitate hydratase: MicB006_3265. Alternatively: Citrate <=> Isocitrate (R01324, EC 4.2.1.3). Catalysed by aconitate hydratase: MicB006_3265.
(3) Isocitrate => 2-Oxoglutarate. Isocitrate + NADP+ <=> Oxalosuccinate + NADPH + H+ (R01899, EC 1.1.1.42). Catalysed by isocitrate dehydrogenase: MicB006_4389. Then: Oxalosuccinate <=> 2-Oxoglutarate + CO2 (R00268, EC 1.1.1.42). Catalysed by isocitrate dehydrogenase: MicB006_4389. Alternatively: Isocitrate + NADP+ <=> 2-Oxoglutarate + CO2 + NADPH + H+ (R00267, EC 1.1.1.42). Catalysed by isocitrate dehydrogenase: MicB006_4389.

[Ornithine biosynthesis, glutamate => ornithine (module M00028, complete in this genome)]
(1) L-Glutamate => N-Acetyl-L-glutamate. Acetyl-CoA + L-Glutamate <=> CoA + N-Acetyl-L-glutamate (R00259, EC 2.3.1.1). Catalysed by amino-acid N-acetyltransferase: MicB006_0932; glutamate N-acetyltransferase / amino-acid N-acetyltransferase: MicB006_5451; N-acetylglutamate synthase: MicB006_4338.
(2) N-Acetyl-L-glutamate => N-Acetyl-L-glutamate 5-phosphate. ATP + N-Acetyl-L-glutamate <=> ADP + N-Acetyl-L-glutamate 5-phosphate (R02649, EC 2.7.2.8). Catalysed by acetylglutamate kinase: MicB006_5452.
(3) N-Acetyl-L-glutamate 5-phosphate => N-Acetyl-L-glutamate 5-semialdehyde. N-Acetyl-L-glutamate 5-semialdehyde + Orthophosphate + NADP+ <=> N-Acetyl-L-glutamate 5-phosphate + NADPH + H+ (R03443, EC 1.2.1.38). Catalysed by N-acetyl-gamma-glutamyl-phosphate reductase: MicB006_5450.
(4) N-Acetyl-L-glutamate 5-semialdehyde => N-Acetylornithine. N-Acetylornithine + 2-Oxoglutarate <=> N-Acetyl-L-glutamate 5-semialdehyde + L-Glutamate (R02283, EC 2.6.1.11). Catalysed by acetylornithine/N-succinyldiaminopimelate aminotransferase: MicB006_5453.
(5) N-Acetylornithine => L-Ornithine. N-Acetylornithine + L-Glutamate <=> L-Ornithine + N-Acetyl-L-glutamate (R02282, EC 2.3.1.35). Catalysed by glutamate N-acetyltransferase / amino-acid N-acetyltransferase: MicB006_5451.

[Leucine biosynthesis, 2-oxoisovalerate => 2-oxoisocaproate (module M00432, complete in this genome)]
(1) 3-Methyl-2-oxobutanoic acid + Acetyl-CoA => alpha-Isopropylmalate. alpha-Isopropylmalate + CoA <=> Acetyl-CoA + 3-Methyl-2-oxobutanoic acid + H2O (R01213, EC 2.3.3.13). Catalysed by 2-isopropylmalate synthase: MicB006_1334, MicB006_1988.
(2) alpha-Isopropylmalate => (2R,3S)-3-Isopropylmalate. alpha-Isopropylmalate <=> 2-Isopropylmaleate + H2O (R03968, EC 4.2.1.33). Catalysed by 3-isopropylmalate/(R)-2-methylmalate dehydratase large subunit: MicB006_1352; 3-isopropylmalate/(R)-2-methylmalate dehydratase small subunit: MicB006_1353. Then: (2R,3S)-3-Isopropylmalate <=> 2-Isopropylmaleate + H2O (R04001, EC 4.2.1.33). Catalysed by 3-isopropylmalate/(R)-2-methylmalate dehydratase large subunit: MicB006_1352; 3-isopropylmalate/(R)-2-methylmalate dehydratase small subunit: MicB006_1353.
(3) (2R,3S)-3-Isopropylmalate => 4-Methyl-2-oxopentanoate. (2R,3S)-3-Isopropylmalate + NAD+ <=> (2S)-2-Isopropyl-3-oxosuccinate + NADH + H+ (R04426, EC 1.1.1.85). Catalysed by 3-isopropylmalate dehydrogenase: MicB006_1328, MicB006_4108. Then: 4-Methyl-2-oxopentanoate + CO2 <=> (2S)-2-Isopropyl-3-oxosuccinate (R01652). Non-enzymatic.

[Isoleucine biosynthesis, pyruvate => 2-oxobutanoate (module M00535, partly present)]
(1) Pyruvate => (R)-2-Methylmalate. Reaction R07399. No gene is listed for this step.
(2) (R)-2-Methylmalate => 2-Methylmaleate. (R)-2-Methylmalate <=> 2-Methylmaleate + H2O (R03896, EC 4.2.1.35). Catalysed by 3-isopropylmalate/(R)-2-methylmalate dehydratase large subunit: MicB006_1352; 3-isopropylmalate/(R)-2-methylmalate dehydratase small subunit: MicB006_1353.
(3) 2-Methylmaleate => D-erythro-3-Methylmalate. 2-Methylmaleate + H2O <=> D-erythro-3-Methylmalate (R03898, EC 4.2.1.35). Catalysed by 3-isopropylmalate/(R)-2-methylmalate dehydratase large subunit: MicB006_1352; 3-isopropylmalate/(R)-2-methylmalate dehydratase small subunit: MicB006_1353.
(4) D-erythro-3-Methylmalate => 2-Oxobutanoate. 2-Oxobutanoate + CO2 + NADH + H+ <=> D-erythro-3-Methylmalate + NAD+ (R00994, EC 1.1.1.85). Catalysed by 3-isopropylmalate dehydrogenase: MicB006_1328, MicB006_4108.

[Further reactions]
* L-Aspartate => 4-Phospho-L-aspartate. ATP + L-Aspartate <=> ADP + 4-Phospho-L-aspartate (R00480, EC 2.7.2.4). Catalysed by aspartate kinase: MicB006_1986, MicB006_2905.
* 4-Phospho-L-aspartate => L-Aspartate 4-semialdehyde. L-Aspartate 4-semialdehyde + Orthophosphate + NADP+ <=> 4-Phospho-L-aspartate + NADPH + H+ (R02291, EC 1.2.1.11). Catalysed by aspartate-semialdehyde dehydrogenase: MicB006_1985, MicB006_4032.
* 2-Oxoglutarate => Succinyl-CoA. 2 Reduced ferredoxin + Succinyl-CoA + CO2 + 2 H+ <=> 2 Oxidized ferredoxin + 2-Oxoglutarate + CoA (R01197, EC 1.2.7.11, 1.2.7.3). Catalysed by 2-oxoglutarate/2-oxoacid ferredoxin oxidoreductase subunit alpha: MicB006_0688; 2-oxoglutarate/2-oxoacid ferredoxin oxidoreductase subunit beta: MicB006_0687.
* 2-Oxoglutarate => Succinyl-CoA. 2-Oxoglutarate + CoA + NAD+ <=> Succinyl-CoA + CO2 + NADH + H+ (R08549, EC 1.2.1.105). Catalysed by dihydrolipoyl dehydrogenase: MicB006_3603; multifunctional 2-oxoglutarate metabolism enzyme: MicB006_4236.
* 2-Oxoadipate => Glutaryl-CoA. 2-Oxoadipate + CoA + NAD+ <=> Glutaryl-CoA + CO2 + NADH + H+ (R01933, EC 1.2.1.-). Catalysed by dihydrolipoyl dehydrogenase: MicB006_3603.
* 2-Oxoadipate <=> L-2-Aminoadipate. L-2-Aminoadipate + 2-Oxoglutarate <=> 2-Oxoadipate + L-Glutamate (R01939, EC 2.6.1.39). Catalysed by 2-aminoadipate transaminase: MicB006_6182, MicB006_6301.
* Pyruvate => Acetyl-CoA. Pyruvate + CoA + NAD+ <=> Acetyl-CoA + CO2 + NADH + H+ (R00209, EC 1.2.1.104). Catalysed by pyruvate dehydrogenase E1 component: MicB006_1300, MicB006_3713; dihydrolipoyl dehydrogenase: MicB006_3603; pyruvate dehydrogenase E2 component (dihydrolipoyllysine-residue acetyltransferase): MicB006_3604.
* Pyruvate => Acetyl-CoA. 2 Reduced ferredoxin + Acetyl-CoA + CO2 + 2 H+ <=> 2 Oxidized ferredoxin + Pyruvate + CoA (R01196, EC 1.2.7.11). Catalysed by 2-oxoglutarate/2-oxoacid ferredoxin oxidoreductase subunit alpha: MicB006_0688; 2-oxoglutarate/2-oxoacid ferredoxin oxidoreductase subunit beta: MicB006_0687.
* 3-Methyl-2-oxobutanoic acid => 2-Methylpropanoyl-CoA. 3-Methyl-2-oxobutanoic acid + CoA + NAD+ <=> 2-Methylpropanoyl-CoA + CO2 + NADH + H+ (R01210, EC 1.2.1.25). Catalysed by 2-oxoisovalerate dehydrogenase E1 component subunit alpha: MicB006_0139, MicB006_2505, MicB006_4097; 2-oxoisovalerate dehydrogenase E1 component subunit beta: MicB006_0138, MicB006_2504, MicB006_4098; dihydrolipoyl dehydrogenase: MicB006_3603; 2-oxoisovalerate dehydrogenase E2 component (dihydrolipoyl transacylase): MicB006_0137, MicB006_2503, MicB006_4099; 2-oxoisovalerate dehydrogenase E1 component: MicB006_3710, MicB006_5032.
* 2-Oxobutanoate <=> (S)-2-Aminobutanoate. (S)-2-Aminobutanoate + 2-Oxoglutarate <=> 2-Oxobutanoate + L-Glutamate (R10991, EC 2.6.1.42). Catalysed by branched-chain amino acid aminotransferase: MicB006_1329.
* (S)-3-Methyl-2-oxopentanoic acid => (S)-2-Methylbutanoyl-CoA. (S)-3-Methyl-2-oxopentanoic acid + CoA + NAD+ <=> (S)-2-Methylbutanoyl-CoA + CO2 + NADH + H+ (R03171, EC 1.2.1.25). Catalysed by 2-oxoisovalerate dehydrogenase E1 component subunit alpha: MicB006_0139, MicB006_2505, MicB006_4097; 2-oxoisovalerate dehydrogenase E1 component subunit beta: MicB006_0138, MicB006_2504, MicB006_4098; dihydrolipoyl dehydrogenase: MicB006_3603; 2-oxoisovalerate dehydrogenase E2 component (dihydrolipoyl transacylase): MicB006_0137, MicB006_2503, MicB006_4099; 2-oxoisovalerate dehydrogenase E1 component: MicB006_3710, MicB006_5032.
* alpha-Isopropylmalate => (2R,3S)-3-Isopropylmalate. (2R,3S)-3-Isopropylmalate <=> alpha-Isopropylmalate (R10170, EC 4.2.1.33). Catalysed by 3-isopropylmalate/(R)-2-methylmalate dehydratase large subunit: MicB006_1352; 3-isopropylmalate/(R)-2-methylmalate dehydratase small subunit: MicB006_1353.
* (2R,3S)-3-Isopropylmalate => 4-Methyl-2-oxopentanoate. (2R,3S)-3-Isopropylmalate + NAD+ <=> 4-Methyl-2-oxopentanoate + CO2 + NADH + H+ (R10052, EC 1.1.1.85). Catalysed by 3-isopropylmalate dehydrogenase: MicB006_1328, MicB006_4108.
* 4-Methyl-2-oxopentanoate <=> L-Leucine. L-Leucine + 2-Oxoglutarate <=> 4-Methyl-2-oxopentanoate + L-Glutamate (R01090, EC 2.6.1.42). Catalysed by branched-chain amino acid aminotransferase: MicB006_1329.
* 4-Methyl-2-oxopentanoate => 3-Methylbutanoyl-CoA. 4-Methyl-2-oxopentanoate + CoA + NAD+ <=> 3-Methylbutanoyl-CoA + CO2 + NADH + H+ (R01651, EC 1.2.1.25). Catalysed by 2-oxoisovalerate dehydrogenase E1 component subunit alpha: MicB006_0139, MicB006_2505, MicB006_4097; 2-oxoisovalerate dehydrogenase E1 component subunit beta: MicB006_0138, MicB006_2504, MicB006_4098; dihydrolipoyl dehydrogenase: MicB006_3603; 2-oxoisovalerate dehydrogenase E2 component (dihydrolipoyl transacylase): MicB006_0137, MicB006_2503, MicB006_4099; 2-oxoisovalerate dehydrogenase E1 component: MicB006_3710, MicB006_5032.
* L-Alanine <=> Pyruvate. L-Alanine + Glyoxylate <=> Pyruvate + Glycine (R00369, EC 2.6.1.-). Catalysed by 2-aminoadipate transaminase: MicB006_6182, MicB006_6301.
* 2-(2'-Methylthio)ethylmalic acid <=> 3-(2'-Methylthio)ethylmalic acid (R08620, EC 4.2.1.170). Catalysed by 3-isopropylmalate/(R)-2-methylmalate dehydratase large subunit: MicB006_1352.
* Links 2-Oxo-5-methylthiopentanoic acid and Homomethionine. 2-Oxo-5-methylthiopentanoic acid + L-Amino acid <=> Homomethionine + 2-Oxo acid (R08622, EC 2.6.1.-). Catalysed by branched-chain amino acid aminotransferase: MicB006_1329.
* 2-(3'-Methylthio)propylmalic acid <=> 3-(3'-Methylthio)propylmalic acid (R08624, EC 4.2.1.170). Catalysed by 3-isopropylmalate/(R)-2-methylmalate dehydratase large subunit: MicB006_1352.
* Links 2-Oxo-6-methylthiohexanoic acid and Dihomomethionine. 2-Oxo-6-methylthiohexanoic acid + L-Amino acid <=> Dihomomethionine + 2-Oxo acid (R08626, EC 2.6.1.-). Catalysed by branched-chain amino acid aminotransferase: MicB006_1329.
* 2-(4'-Methylthio)butylmalic acid <=> 3-(4'-Methylthio)butylmalic acid (R08628, EC 4.2.1.170). Catalysed by 3-isopropylmalate/(R)-2-methylmalate dehydratase large subunit: MicB006_1352.
* 2-(5'-Methylthio)pentylmalic acid <=> 3-(5'-Methylthio)pentylmalic acid (R08634, EC 4.2.1.170). Catalysed by 3-isopropylmalate/(R)-2-methylmalate dehydratase large subunit: MicB006_1352.
* 2-(6'-Methylthio)hexylmalic acid <=> 3-(6'-Methylthio)hexylmalic acid (R08641, EC 4.2.1.170). Catalysed by 3-isopropylmalate/(R)-2-methylmalate dehydratase large subunit: MicB006_1352.
* 2-(7'-Methylthio)heptylmalic acid <=> 3-(7'-Methylthio)heptylmalic acid (R08645, EC 4.2.1.170). Catalysed by 3-isopropylmalate/(R)-2-methylmalate dehydratase large subunit: MicB006_1352.

[Modules complete in this genome]
* Valine/isoleucine biosynthesis, pyruvate => valine / 2-oxobutanoate => isoleucine (M00019)
* Ornithine biosynthesis, glutamate => ornithine (M00028)
* Citrate cycle, first carbon oxidation, oxaloacetate => 2-oxoglutarate (M00010)
* Citrate cycle, second carbon oxidation, 2-oxoglutarate => oxaloacetate (M00011)
* Leucine biosynthesis, 2-oxoisovalerate => 2-oxoisocaproate (M00432)
* Pyruvate oxidation, pyruvate => acetyl-CoA (M00307)
